A KEGG organism pathway
Organism: Thalassospira sp. A40-3 (Prokaryotes > Bacteria > Alphaproteobacteria > Thalassospira)
Derived from the reference map by orthology, which does not show that the pathway is active here.
Only part of this genome's gene assignments is listed here.

Interactions and regulation (reference wiring, genes placed by orthology):
* Key: -> activation, -| inhibition, => induced expression, =| repressed expression, --- binding, -+- dissociation, ..> indirect effect, -/- lost interaction, ... state change.
* beta-Lactam antibiotics -| IT893_00160 [mrcA]/IT893_00165 [mrcA]/IT893_06415 [mrcA]; mrdA; IT893_14510 [ftsI]
* beta-Lactam antibiotics -> oppB group (oppB, oppC, IT893_13865 [oppA], IT893_13880 [oppD], IT893_13885 [oppF]) (indirect effect)
* oppB group -> nagZ (indirect effect)

Genes:
* nagZ (IT893_09115): beta-N-acetylhexosaminidase [K01207; EC 3.2.1.52]
* IT893_14510: penicillin-binding protein 2 [K03587; EC 3.4.16.4]
* IT893_00160: penicillin-binding protein [K05366; EC 2.4.99.28, 3.4.16.4]
* IT893_00165: PBP1A family penicillin-binding protein [K05366; EC 2.4.99.28, 3.4.16.4]
* IT893_06415: penicillin-binding protein 1A [K05366; EC 2.4.99.28, 3.4.16.4]
* mrdA (IT893_12830): penicillin-binding protein 2 [K05515; EC 3.4.16.4]
* IT893_13885: dipeptide ABC transporter ATP-binding protein [K10823]
* IT893_13865: peptide ABC transporter substrate-binding protein [K15580]
* oppB (IT893_13870): oligopeptide ABC transporter permease OppB [K15581]
* oppC (IT893_13875): oligopeptide ABC transporter permease OppC [K15582]
* IT893_13880: ATP-binding cassette domain-containing protein [K15583]

The pathway described above: beta-Lactam resistance - Thalassospira sp. A40-3
KEGG pathway thai01501
Class: Human Diseases > Drug resistance: antimicrobial
